Heavy Metal Tolerance in an organism or community that the file does not name
Subsystem of JX_bin_5_pep (JianfengLiu1/Biohydrogen_GEMs_iMeta), a genome-scale metabolic model of an organism or community that the file does not name. It holds 4 reactions and 1 gene.
The model file names no subsystems; reactions are grouped by the subsystem or pathway that their identifiers have in BiGG, VMH, KEGG or MetaCyc, so a group may be only a fragment of its pathway.

1. Cadmium  Cd2  transport out via proton antiport  cytosolexternal
   Cadmium [cytosol] + H+ [periplasm] -> Cadmium [extracellular space] + H+ [cytosol]
   Genes: JX_bin_5_GM001631

2. Cadmium  Cd2  transport out via proton antiport  periplasmexternal
   Cadmium [periplasm] + H+ [periplasm] -> Cadmium [extracellular space] + H+ [cytosol]
   Genes: JX_bin_5_GM001631

3. Zinc  Zn2  transport out via proton antiport  cytosolexternal
   H+ [periplasm] + Zinc [cytosol] -> H+ [cytosol] + Zinc [extracellular space]
   Genes: JX_bin_5_GM001631

4. Zinc  Zn2  transport out via proton antiport  periplasmexternal
   H+ [periplasm] + Zinc [periplasm] -> H+ [cytosol] + Zinc [extracellular space]
   Genes: JX_bin_5_GM001631